Aromatic Compound degradation in an organism or community that the file does not name
Subsystem of SRR9219910.asm1 (Gibbons-Lab/2021_microbiome_course_data), a genome-scale metabolic model of an organism or community that the file does not name. It holds 8 reactions and 7 genes.
The model file names no subsystems; reactions are grouped by the subsystem or pathway that their identifiers have in BiGG, VMH, KEGG or MetaCyc, so a group may be only a fragment of its pathway.

1. Benzyl alcohol dehydrogenase (BZALDH), EC 1.1.1.1, 1.1.1.21, 1.1.1.90
   Benzyl alcohol + NAD+ ⇌ Benzaldehyde + H+ + NADH  (cytosol)
   Genes: k141_95_36
   KEGG R01487, R01763; MetaNetX MNXR96362

2. Benzaldehyde dehydrogenase (BZDH), EC 1.2.1.28, 1.2.1.29
   Benzaldehyde + H2O + NAD+ ⇌ Benzoate + 2 H+ + NADH  (cytosol)
   Genes: k141_39_32
   Rhea 11840, 11841; KEGG R01419, R01486; MetaNetX MNXR96365

3. Benzylsuccinate synthase (BZSS), EC 4.1.99.11
   Fumarate + Toluene ⇌ Benzylsuccinate  (cytosol)
   Genes: k141_149_17 and k141_192_20
   Rhea 10416, 10417; KEGG R05598; MetaNetX MNXR96369

4. Benzylsuccinate CoA-transferase (BZSCT), EC 2.8.3.15
   Benzylsuccinate + Succinyl-CoA ⇌ Benzylsuccinyl-CoA + Succinate  (cytosol)
   Genes: k141_42_85
   Rhea 16469, 16470; KEGG R05588; MetaNetX MNXR96368

5. Benzylsuccinyl-CoA dehydrogenase (BZSCD)
   Benzylsuccinyl-CoA + FAD ⇌ FADH2 + E-Phenylitaconyl-CoA  (cytosol)
   Rhea 20876, 20877; MetaNetX MNXR96367

6. Phenylitaconyl-CoA hydratase (PICH), EC 4.2.1.-
   H2O + E-Phenylitaconyl-CoA ⇌ (Hydroxymethylphenyl)succinyl-CoA  (cytosol)
   Genes: k141_32_100
   KEGG R05599; MetaNetX MNXR102822

7. 2-[hydroxy(phenyl)methyl]-succinyl-CoA dehydrogenase (HMPSCD)
   (Hydroxymethylphenyl)succinyl-CoA + NAD+ ⇌ H+ + NADH + O-Succinylbenzoyl-CoA  (cytosol)
   Genes: k141_209_130
   MetaNetX MNXR100668

8. 4-hydroxybenzaldehyde dehydrogenase (VNDH_2), EC 1.2.1.28, 1.2.1.64
   4-Hydroxybenzaldehyde + H2O + NAD+ ⇌ 4-Hydroxybenzoate + 2 H+ + NADH  (cytosol)
   Genes: k141_39_32
   Rhea 20305, 20306; KEGG R01293; MetaNetX MNXR105209

Genes: k141_95_36, k141_39_32, k141_42_85, k141_149_17, k141_192_20, k141_209_130, k141_32_100